A KEGG organism pathway
Organism: Streptococcus gallolyticus subsp. gallolyticus ATCC BAA-2069 (Prokaryotes > Bacteria > Bacilli > Streptococcus)
Derived from the reference map by orthology, which does not show that the pathway is active here.
Only part of this genome's gene assignments is listed here.

Reactions:
Oxaloacetate + Propanoyl-CoA <=> 2-Methylcitrate. 2-Methylcitrate + CoA <=> Propanoyl-CoA + Oxaloacetate + H2O (R00931, EC 2.3.3.5). Catalysed by 2-methylcitrate synthase: citZ (SGGBAA2069_c06660).
(Z)-But-2-ene-1,2,3-tricarboxylate <=> (2S,3R)-3-Hydroxybutane-1,2,3-tricarboxylate. (2S,3R)-3-Hydroxybutane-1,2,3-tricarboxylate <=> (Z)-But-2-ene-1,2,3-tricarboxylate + H2O (R04425, EC 4.2.1.99). Catalysed by aconitate hydratase A / 2-methylisocitrate dehydratase: acnA (SGGBAA2069_c06650).
Propanoyl phosphate <=> Propanoyl-CoA. Propanoyl-CoA + Orthophosphate <=> Propanoyl phosphate + CoA (R00921, EC 2.3.1.8). Catalysed by phosphate acetyltransferase: eutD (SGGBAA2069_c09940).
2-Oxobutanoate <=> Propanoyl-CoA. 2-Oxobutanoate + CoA <=> Propanoyl-CoA + Formate (R06987, EC 2.3.1.54). Catalysed by formate C-acetyltransferase: pflB (SGGBAA2069_c19030).
Enzyme N6-(dihydrolipoyl)lysine => Enzyme N6-(lipoyl)lysine. Enzyme N6-(dihydrolipoyl)lysine + NAD+ <=> Enzyme N6-(lipoyl)lysine + NADH + H+ (R07618, EC 1.8.1.4). Catalysed by dihydrolipoyl dehydrogenase: acoL (SGGBAA2069_c08490).
Propanoate <=> Propanoyl phosphate. ATP + Propanoate <=> ADP + Propanoyl phosphate (R01353, EC 2.7.2.1). Catalysed by acetate kinase: ackA (SGGBAA2069_c01130).
Acetyl-CoA => Malonyl-CoA. ATP + Acetyl-CoA + HCO3- <=> ADP + Orthophosphate + Malonyl-CoA (R00742, EC 6.4.1.2). Catalysed by acetyl-CoA carboxylase, biotin carboxylase subunit: accC (SGGBAA2069_c03320); acetyl-CoA carboxylase carboxyl transferase subunit alpha: accD (SGGBAA2069_c03340); acetyl-CoA carboxylase carboxyl transferase subunit beta: accA (SGGBAA2069_c03330); acetyl-CoA carboxylase biotin carboxyl carrier protein: accB (SGGBAA2069_c03290).
2-Hydroxybutanoic acid <=> 2-Oxobutanoate. 2-Hydroxybutanoic acid + NAD+ <=> 2-Oxobutanoate + NADH + H+ (R01000, EC 1.1.1.27). Catalysed by L-lactate dehydrogenase: ldh (SGGBAA2069_c11170), ldh1 (SGGBAA2069_c19920).

This pathway is Propanoate metabolism - Streptococcus gallolyticus subsp. gallolyticus ATCC BAA-2069.
KEGG pathway sgg00640
Class: Metabolism > Carbohydrate metabolism
